NAD metabolism in Staphylococcus aureus subsp aureus CIGC340D
Subsystem of AGORA2 Staphylococcus aureus subsp aureus CIGC340D, a genome-scale metabolic model of Staphylococcus aureus subsp aureus CIGC340D, version 2.01. It holds 10 reactions and 8 genes.

reaction | equation | compartment | EC | gene rule | PMID
NADK: NAD Kinase | ATP + Nicotinamide adenine dinucleotide => ADP + proton + Nicotinamide adenine dinucleotide phosphate | cytosol | 2.7.1.23 | DH43_RS10880 | -
NADK2: NAD kinase (dTTP) | dTTP + Nicotinamide adenine dinucleotide => dTDP + proton + Nicotinamide adenine dinucleotide phosphate | cytosol | 2.7.1.23 | DH43_RS10880 | -
PNP: Purine-Nucleoside Phosphorylase | hydrogenphosphate + N-Ribosylnicotinamide <=> proton + Nicotinamide + alpha-D-Ribose 1-phosphate | cytosol | 2.4.2.-, 2.4.2.1 | DH43_RS07380 or DH43_RS16770 | -
NNAM: nicotinamidase | Water + Nicotinamide => Nicotinate + Ammonium | cytosol | 3.5.1.19 | DH43_RS15685 | -
NAPRT: NAPRTase | proton + Nicotinate + 5-Phospho-alpha-D-ribose 1-diphosphate => Nicotinate D-ribonucleotide + Diphosphate | cytosol | 2.4.2.11 | DH43_RS15660 | -
NNATr: Nicotinate-Nucleotide Adenylyltransferase | ATP + proton + Nicotinate D-ribonucleotide => Deamino-NAD+ + Diphosphate | cytosol | 2.7.7.1, 2.7.7.18 | 931455.3.1979_4.peg | -
NADS1: NAD synthase (nh3) | ATP + Deamino-NAD+ + Ammonium => AMP + proton + Nicotinamide adenine dinucleotide + Diphosphate | cytosol | 6.3.1.5, 6.3.5.1 | 931455.3.2323.peg | -
NNDMBRT: Nicotinate-nucleotide dimethylbenzimidazole phosphoribosyltransferase | 5,6-Dimethylbenzimidazole + Nicotinate D-ribonucleotide => N1-(5-Phospho-alpha-D-ribosyl)-5,6-dimethylbenzimidazole + proton + Nicotinate | cytosol | 2.4.2.21 | - | -
NP1_r: nucleotide phosphatase | proton + Nicotinate + alpha-D-Ribose 1-phosphate <=> Nicotinate D-ribonucleoside + hydrogenphosphate | cytosol | 2.4.2.1 | DH43_RS16770 or DH43_RS07380 | -
NT5C: Nicotinate D-Ribonucleotide Phosphohydrolase | Water + Nicotinate D-ribonucleotide => Nicotinate D-ribonucleoside + hydrogenphosphate | cytosol | 3.1.3.-, 3.1.3.5 | DH43_RS07000 | -

Genes: DH43_RS10880, 931455.3.2323.peg, DH43_RS15660, DH43_RS15685, 931455.3.1979_4.peg, DH43_RS16770, DH43_RS07380, DH43_RS07000